Fatty acid synthesis in Escherichia coli PA3
Subsystem of AGORA2 Escherichia coli PA3, a genome-scale metabolic model of Escherichia coli PA3, version 2.01. It holds 126 reactions and 10 genes.

1. 2-methylpropionyl-ACPmalonyl-[acyl-carrier-protein] C-acyltransferase (decarboxylating) (3OAS2M3), EC 2.3.1.41
   2-methylpropionyl-ACP,isobutyryl-ACP + H+ + Malonyl-[acyl-carrier protein] => 4-methyl-3-oxo-pentanoyl-ACP + acyl carrier protein + CO2  (cytosol)
   Genes: (ECPA3_RS19120 or ECPA3_RS18350) and ECPA3_RS18370
   MetaNetX MNXR47568

2. 4-methyl-3-oxo-pentanoyl-ACPNADP+ oxidoreductase (3OAR4M5), EC 1.1.1.100
   4-methyl-3-oxo-pentanoyl-ACP + H+ + NADPH <=> 4-methyl-3-hydroxy-pentanoyl-ACP + NADP+  (cytosol)
   Genes: ECPA3_RS19140 or ECPA3_RS18360
   MetaNetX MNXR27684

3. 3-methylbutanoyl-ACPmalonyl-[acyl-carrier-protein] C-acyltransferase (decarboxylating) (3OAS3M4), EC 2.3.1.41
   3-methylbutanoyl-ACP,isovaleryl-ACP + H+ + Malonyl-[acyl-carrier protein] => 5-methyl-3-oxo-hexanoyl-ACP + acyl carrier protein + CO2  (cytosol)
   Genes: ECPA3_RS18370 and (ECPA3_RS18350 or ECPA3_RS19120)
   MetaNetX MNXR47561

4. 5-methyl-3-oxo-hexanoyl-ACPNADP+ oxidoreductase (3OAR5M6), EC 1.1.1.100
   5-methyl-3-oxo-hexanoyl-ACP + H+ + NADPH <=> 5-methyl-3-hydroxy-hexanoyl-ACP + NADP+  (cytosol)
   Genes: ECPA3_RS19140 or ECPA3_RS18360
   MetaNetX MNXR27659

5. 5-methyl-3-hydroxy-hexanoyl-ACP hydro-lyase (3HAD5M6), EC 4.2.1.59
   5-methyl-3-hydroxy-hexanoyl-ACP => 5-methyl-trans-hex-2-enoyl-ACP + H2O  (cytosol)
   MetaNetX MNXR27660

6. 5-methyl-trans-hex-2-enoyl-ACPNAD+ oxidoreductase (A-specific) (EAR5M6x), EC 1.3.1.9
   5-methyl-trans-hex-2-enoyl-ACP + H+ + NADH => 5-methyl-hexanoyl-ACP + NAD+  (cytosol)
   Genes: ECPA3_RS16825
   MetaNetX MNXR27713

7. 5-methyl-hexanoyl-ACPmalonyl-[acyl-carrier-protein] C-acyltransferase (decarboxylating) (3OAS5M6), EC 2.3.1.41
   5-methyl-hexanoyl-ACP + H+ + Malonyl-[acyl-carrier protein] => 7-methyl-3-oxo-octanoyl-ACP + acyl carrier protein + CO2  (cytosol)
   Genes: ECPA3_RS18370 and (ECPA3_RS18350 or ECPA3_RS19120)
   MetaNetX MNXR47562

8. 7-methyl-3-oxo-octanoyl-ACPNADP+ oxidoreductase (3OAR7M8), EC 1.1.1.100
   7-methyl-3-oxo-octanoyl-ACP + H+ + NADPH <=> 7-methyl-3-hydroxy-octanoyl-ACP + NADP+  (cytosol)
   Genes: ECPA3_RS19140 or ECPA3_RS18360
   MetaNetX MNXR27663

9. 7-methyl-3-hydroxy-octanoyl-ACP hydro-lyase (3HAD7M8), EC 4.2.1.59
   7-methyl-3-hydroxy-octanoyl-ACP => 7-methyl-trans-oct-2-enoyl-ACP + H2O  (cytosol)
   MetaNetX MNXR27664

10. 7-methyl-trans-oct-2-enoyl-ACPNAD+ oxidoreductase (A-specific) (EAR7M8x), EC 1.3.1.9
   7-methyl-trans-oct-2-enoyl-ACP + H+ + NADH => 7-methyl-octanoyl-ACP + NAD+  (cytosol)
   Genes: ECPA3_RS16825
   MetaNetX MNXR27714

11. 7-methyl-octanoyl-ACPmalonyl-[acyl-carrier-protein] C-acyltransferase (decarboxylating) (3OAS7M8), EC 2.3.1.41
   7-methyl-octanoyl-ACP + H+ + Malonyl-[acyl-carrier protein] => 9-methyl-3-oxo-decanoyl-ACP + acyl carrier protein + CO2  (cytosol)
   Genes: ECPA3_RS18370 and (ECPA3_RS19120 or ECPA3_RS18350)
   MetaNetX MNXR47563

12. 9-methyl-3-oxo-decanoyl-ACPNADP+ oxidoreductase (3OAR9M10), EC 1.1.1.100
   9-methyl-3-oxo-decanoyl-ACP + H+ + NADPH <=> 9-methyl-3-hydroxy-decanoyl-ACP + NADP+  (cytosol)
   Genes: ECPA3_RS18360 or ECPA3_RS19140
   MetaNetX MNXR27667

13. 9-methyl-3-hydroxy-decanoyl-ACP hydro-lyase (3HAD9M10), EC 4.2.1.59
   9-methyl-3-hydroxy-decanoyl-ACP => 9-methyl-trans-dec-2-enoyl-ACP + H2O  (cytosol)
   MetaNetX MNXR27668

14. 9-methyl-trans-dec-2-enoyl-ACPNAD+ oxidoreductase (A-specific) (EAR9M10x), EC 1.3.1.9
   9-methyl-trans-dec-2-enoyl-ACP + H+ + NADH => 9-methyl-decanoyl-ACP + NAD+  (cytosol)
   Genes: ECPA3_RS16825
   MetaNetX MNXR27715

15. 9-methyl-decanoyl-ACPmalonyl-[acyl-carrier-protein] C-acyltransferase (decarboxylating) (3OAS9M10), EC 2.3.1.41
   9-methyl-decanoyl-ACP + H+ + Malonyl-[acyl-carrier protein] => 11-methyl-3-oxo-dodecanoyl-ACP + acyl carrier protein + CO2  (cytosol)
   Genes: ECPA3_RS18370 and (ECPA3_RS19120 or ECPA3_RS18350)
   MetaNetX MNXR47564

16. 11-methyl-3-oxo-dodecanoyl-ACPNADP+ oxidoreductase (3OAR11M12), EC 1.1.1.100
   11-methyl-3-oxo-dodecanoyl-ACP + H+ + NADPH <=> 11-methyl-3-hydroxy-dodecanoyl-ACP + NADP+  (cytosol)
   Genes: ECPA3_RS19140 or ECPA3_RS18360
   MetaNetX MNXR27671

17. 11-methyl-3-hydroxy-dodecanoyl-ACP hydro-lyase (3HAD11M12), EC 4.2.1.59
   11-methyl-3-hydroxy-dodecanoyl-ACP => 11-methyl-trans-dodec-2-enoyl-ACP + H2O  (cytosol)
   MetaNetX MNXR27672

18. 11-methyl-trans-dodec-2-enoyl-ACPNAD+ oxidoreductase (A-specific) (EAR11M12x), EC 1.3.1.9
   11-methyl-trans-dodec-2-enoyl-ACP + H+ + NADH => 11-methyl-dodecanoyl-ACP + NAD+  (cytosol)
   Genes: ECPA3_RS16825
   MetaNetX MNXR27716

19. 11-methyl-dodecanoyl-ACPmalonyl-[acyl-carrier-protein] C-acyltransferase (decarboxylating) (3OAS11M12), EC 2.3.1.41
   11-methyl-dodecanoyl-ACP + H+ + Malonyl-[acyl-carrier protein] => 13-methyl-3-oxo-tetra-decanoyl-ACP + acyl carrier protein + CO2  (cytosol)
   Genes: ECPA3_RS18370 and (ECPA3_RS19120 or ECPA3_RS18350)
   MetaNetX MNXR47565

20. 13-methyl-3-oxo-tetra-decanoyl-ACPNADP+ oxidoreductase (3OAR13M14), EC 1.1.1.100
   13-methyl-3-oxo-tetra-decanoyl-ACP + H+ + NADPH <=> 13-methyl-3-hydroxy-tetra-decanoyl-ACP + NADP+  (cytosol)
   Genes: ECPA3_RS18360 or ECPA3_RS19140
   MetaNetX MNXR27675

21. 13-methyl-3-hydroxy-tetra-decanoyl-ACP hydro-lyase (3HAD13M14), EC 4.2.1.59
   13-methyl-3-hydroxy-tetra-decanoyl-ACP => 13-methyl-trans-tetra-dec-2-enoyl-ACP + H2O  (cytosol)
   MetaNetX MNXR27676

22. 13-methyl-trans-tetra-dec-2-enoyl-ACPNAD+ oxidoreductase (A-specific) (EAR13M14x), EC 1.3.1.9
   13-methyl-trans-tetra-dec-2-enoyl-ACP + H+ + NADH => 13-methyl-tetra-decanoyl-ACP + NAD+  (cytosol)
   Genes: ECPA3_RS16825
   MetaNetX MNXR27717

23. 13-methyl-tetra-decanoyl-ACPmalonyl-[acyl-carrier-protein] C-acyltransferase (decarboxylating) (3OAS13M14), EC 2.3.1.41
   13-methyl-tetra-decanoyl-ACP + H+ + Malonyl-[acyl-carrier protein] => 15-methyl-3-oxo-hexa-decanoyl-ACP + acyl carrier protein + CO2  (cytosol)
   Genes: (ECPA3_RS18350 or ECPA3_RS19120) and ECPA3_RS18370
   MetaNetX MNXR47566

24. 15-methyl-3-oxo-hexa-decanoyl-ACPNADP+ oxidoreductase (3OAR15M16), EC 1.1.1.100
   15-methyl-3-oxo-hexa-decanoyl-ACP + H+ + NADPH <=> 15-methyl-3-hydroxy-hexa-decanoyl-ACP + NADP+  (cytosol)
   Genes: ECPA3_RS18360 or ECPA3_RS19140
   MetaNetX MNXR27679

25. 15-methyl-3-hydroxy-hexa-decanoyl-ACP hydro-lyase (3HAD15M16), EC 4.2.1.59
   15-methyl-3-hydroxy-hexa-decanoyl-ACP => 15-methyl-trans-hexa-dec-2-enoyl-ACP + H2O  (cytosol)
   MetaNetX MNXR27680

26. 15-methyl-trans-hexa-dec-2-enoyl-ACPNAD+ oxidoreductase (A-specific) (EAR15M16x), EC 1.3.1.9
   15-methyl-trans-hexa-dec-2-enoyl-ACP + H+ + NADH => 15-methyl-hexa-decanoyl-ACP + NAD+  (cytosol)
   Genes: ECPA3_RS16825
   MetaNetX MNXR27718

27. 4-methyl-3-oxo-hexanoyl-ACPmalonyl-[acyl-carrier-protein] C-acyltransferase (decarboxylating) (3OAS4M3O6), EC 2.3.1.41
   2-methylbutanoyl-ACP,2-methylbutyryl-ACP + H+ + Malonyl-[acyl-carrier protein] => 4-methyl-3-oxo-hexanoyl-ACP + acyl carrier protein + CO2  (cytosol)
   Genes: (ECPA3_RS19120 or ECPA3_RS18350) and ECPA3_RS18370
   MetaNetX MNXR47554

28. 4-methyl-3-oxo-hexanoyl-ACPNADP+ oxidoreductase (3OAR4M6), EC 1.1.1.100
   4-methyl-3-oxo-hexanoyl-ACP + H+ + NADPH <=> 4-methyl-3-hydroxy-hexanoyl-ACP + NADP+  (cytosol)
   Genes: ECPA3_RS19140 or ECPA3_RS18360
   MetaNetX MNXR27634

29. 4-methyl-3-hydroxy-hexanoyl-ACP hydro-lyase (3HAD4M6), EC 4.2.1.59
   4-methyl-3-hydroxy-hexanoyl-ACP => 4-methyl-trans-hex-2-enoyl-ACP + H2O  (cytosol)
   MetaNetX MNXR27635

30. 4-methyl-trans-hex-2-enoyl-ACPNAD+ oxidoreductase (A-specific) (EAR4M6x), EC 1.3.1.9
   4-methyl-trans-hex-2-enoyl-ACP + H+ + NADH => 4-methyl-hexanoyl-ACP + NAD+  (cytosol)
   Genes: ECPA3_RS16825
   MetaNetX MNXR27707

31. 4-methyl-hexanoyl-ACPmalonyl-[acyl-carrier-protein] C-acyltransferase (decarboxylating) (3OAS4M6), EC 2.3.1.41
   4-methyl-hexanoyl-ACP + H+ + Malonyl-[acyl-carrier protein] => 6-methyl-3-oxo-octanoyl-ACP + acyl carrier protein + CO2  (cytosol)
   Genes: (ECPA3_RS19120 or ECPA3_RS18350) and ECPA3_RS18370
   MetaNetX MNXR47555

32. 6-methyl-3-oxo-octanoyl-ACPNADP+ oxidoreductase (3OAR6M8), EC 1.1.1.100
   6-methyl-3-oxo-octanoyl-ACP + H+ + NADPH <=> 6-methyl-3-hydroxy-octanoyl-ACP + NADP+  (cytosol)
   Genes: ECPA3_RS18360 or ECPA3_RS19140
   MetaNetX MNXR27638

33. 6-methyl-3-hydroxy-octanoyl-ACP hydro-lyase (3HAD6M8), EC 4.2.1.59
   6-methyl-3-hydroxy-octanoyl-ACP => 6-methyl-trans-oct-2-enoyl-ACP + H2O  (cytosol)
   MetaNetX MNXR27639

34. 6-methyl-trans-oct-2-enoyl-ACPNAD+ oxidoreductase (A-specific) (EAR6M8x), EC 1.3.1.9
   6-methyl-trans-oct-2-enoyl-ACP + H+ + NADH => 6-methyl-octanoyl-ACP + NAD+  (cytosol)
   Genes: ECPA3_RS16825
   MetaNetX MNXR27708

35. 6-methyl-octanoyl-ACPmalonyl-[acyl-carrier-protein] C-acyltransferase (decarboxylating) (3OAS6M8), EC 2.3.1.41
   6-methyl-octanoyl-ACP + H+ + Malonyl-[acyl-carrier protein] => 8-methyl-3-oxo-decanoyl-ACP + acyl carrier protein + CO2  (cytosol)
   Genes: ECPA3_RS18370 and (ECPA3_RS19120 or ECPA3_RS18350)
   MetaNetX MNXR47556

36. 8-methyl-3-oxo-decanoyl-ACPNADP+ oxidoreductase (3OAR8M10), EC 1.1.1.100
   8-methyl-3-oxo-decanoyl-ACP + H+ + NADPH <=> 8-methyl-3-hydroxy-decanoyl-ACP + NADP+  (cytosol)
   Genes: ECPA3_RS19140 or ECPA3_RS18360
   MetaNetX MNXR27642

37. 8-methyl-3-hydroxy-decanoyl-ACP hydro-lyase (3HAD8M10), EC 4.2.1.59
   8-methyl-3-hydroxy-decanoyl-ACP => 8-methyl-trans-dec-2-enoyl-ACP + H2O  (cytosol)
   MetaNetX MNXR27643

38. 8-methyl-trans-dec-2-enoyl-ACPNAD+ oxidoreductase (A-specific) (EAR8M10x), EC 1.3.1.9
   8-methyl-trans-dec-2-enoyl-ACP + H+ + NADH => 8-methyl-decanoyl-ACP + NAD+  (cytosol)
   Genes: ECPA3_RS16825
   MetaNetX MNXR27709

39. 8-methyl-decanoyl-ACPmalonyl-[acyl-carrier-protein] C-acyltransferase (decarboxylating) (3OAS8M10), EC 2.3.1.41
   8-methyl-decanoyl-ACP + H+ + Malonyl-[acyl-carrier protein] => 10-methyl-3-oxo-dodecanoyl-ACP + acyl carrier protein + CO2  (cytosol)
   Genes: (ECPA3_RS18350 or ECPA3_RS19120) and ECPA3_RS18370
   MetaNetX MNXR47557

40. 10-methyl-3-oxo-dodecanoyl-ACPNADP+ oxidoreductase (3OAR10M12), EC 1.1.1.100
   10-methyl-3-oxo-dodecanoyl-ACP + H+ + NADPH <=> 10-methyl-3-hydroxy-dodecanoyl-ACP + NADP+  (cytosol)
   Genes: ECPA3_RS18360 or ECPA3_RS19140
   MetaNetX MNXR27646

41. 10-methyl-3-hydroxy-dodecanoyl-ACP hydro-lyase (3HAD10M12), EC 4.2.1.59
   10-methyl-3-hydroxy-dodecanoyl-ACP => 10-methyl-trans-dodec-2-enoyl-ACP + H2O  (cytosol)
   MetaNetX MNXR27647

42. 10-methyl-trans-dodec-2-enoyl-ACPNAD+ oxidoreductase (A-specific) (EAR10M12x), EC 1.3.1.9
   10-methyl-trans-dodec-2-enoyl-ACP + H+ + NADH => 10-methyl-dodecanoyl-ACP + NAD+  (cytosol)
   Genes: ECPA3_RS16825
   MetaNetX MNXR27710

43. 10-methyl-dodecanoyl-ACPmalonyl-[acyl-carrier-protein] C-acyltransferase (decarboxylating) (3OAS10M12), EC 2.3.1.41
   10-methyl-dodecanoyl-ACP + H+ + Malonyl-[acyl-carrier protein] => 12-methyl-3-oxo-tetra-decanoyl-ACP + acyl carrier protein + CO2  (cytosol)
   Genes: ECPA3_RS18370 and (ECPA3_RS19120 or ECPA3_RS18350)
   MetaNetX MNXR47558

44. 12-methyl-3-oxo-tetra-decanoyl-ACPNADP+ oxidoreductase (3OAR12M14), EC 1.1.1.100
   12-methyl-3-oxo-tetra-decanoyl-ACP + H+ + NADPH <=> 12-methyl-3-hydroxy-tetra-decanoyl-ACP + NADP+  (cytosol)
   Genes: ECPA3_RS19140 or ECPA3_RS18360
   MetaNetX MNXR27650

45. 12-methyl-3-hydroxy-tetra-decanoyl-ACP hydro-lyase (3HAD12M14), EC 4.2.1.59
   12-methyl-3-hydroxy-tetra-decanoyl-ACP => 12-methyl-trans-tetra-dec-2-enoyl-ACP + H2O  (cytosol)
   MetaNetX MNXR27651

46. 12-methyl-trans-tetra-dec-2-enoyl-ACPNAD+ oxidoreductase (A-specific) (EAR12M14x), EC 1.3.1.9
   12-methyl-trans-tetra-dec-2-enoyl-ACP + H+ + NADH => 12-methyl-tetra-decanoyl-ACP + NAD+  (cytosol)
   Genes: ECPA3_RS16825
   MetaNetX MNXR27711

47. 12-methyl-tetra-decanoyl-ACPmalonyl-[acyl-carrier-protein] C-acyltransferase (decarboxylating) (3OAS12M14), EC 2.3.1.41
   12-methyl-tetra-decanoyl-ACP + H+ + Malonyl-[acyl-carrier protein] => 14-methyl-3-oxo-hexa-decanoyl-ACP + acyl carrier protein + CO2  (cytosol)
   Genes: (ECPA3_RS18350 or ECPA3_RS19120) and ECPA3_RS18370
   MetaNetX MNXR47559

48. 14-methyl-3-oxo-hexa-decanoyl-ACPNADP+ oxidoreductase (3OAR14M16), EC 1.1.1.100
   14-methyl-3-oxo-hexa-decanoyl-ACP + H+ + NADPH <=> 14-methyl-3-hydroxy-hexa-decanoyl-ACP + NADP+  (cytosol)
   Genes: ECPA3_RS18360 or ECPA3_RS19140
   MetaNetX MNXR27654

49. 14-methyl-3-hydroxy-hexa-decanoyl-ACP hydro-lyase (3HAD14M16), EC 4.2.1.59
   14-methyl-3-hydroxy-hexa-decanoyl-ACP => 14-methyl-trans-hexa-dec-2-enoyl-ACP + H2O  (cytosol)
   MetaNetX MNXR27655

50. 14-methyl-trans-hexa-dec-2-enoyl-ACPNAD+ oxidoreductase (A-specific) (EAR14M16x), EC 1.3.1.9
   14-methyl-trans-hexa-dec-2-enoyl-ACP + H+ + NADH => 14-methyl-hexa-decanoyl-ACP + NAD+  (cytosol)
   Genes: ECPA3_RS16825
   MetaNetX MNXR27712

51. 10-methyl-trans-undec-2-enoyl-ACPNAD+ oxidoreductase (A-specific) (EAR10M11x), EC 1.3.1.9
   10-methyl-trans-undec-2-enoyl-ACP + H+ + NADH => 10-methyl-undecanoyl-ACP + NAD+  (cytosol)
   Genes: ECPA3_RS16825
   MetaNetX MNXR27722

52. 10-methyl-undecanoyl-ACPmalonyl-[acyl-carrier-protein] C-acyltransferase (decarboxylating) (3OAS10M11), EC 2.3.1.41
   10-methyl-undecanoyl-ACP + H+ + Malonyl-[acyl-carrier protein] => 12-methyl-3-oxo-tridecanoyl-ACP + acyl carrier protein + CO2  (cytosol)
   Genes: (ECPA3_RS18350 or ECPA3_RS19120) and ECPA3_RS18370
   MetaNetX MNXR47572

53. 12-methyl-3-oxo-tridecanoyl-ACPNADP+ oxidoreductase (3OAR12M13), EC 1.1.1.100
   12-methyl-3-oxo-tridecanoyl-ACP + H+ + NADPH <=> 12-methyl-3-hydroxy-tridecanoyl-ACP + NADP+  (cytosol)
   Genes: ECPA3_RS18360 or ECPA3_RS19140
   MetaNetX MNXR27700

54. 12-methyl-trans-tridec-2-enoyl-ACPNAD+ oxidoreductase (A-specific) (EAR12M13x), EC 1.3.1.9
   12-methyl-trans-tridec-2-enoyl-ACP + H+ + NADH => 12-methyl-tridecanoyl-ACP + NAD+  (cytosol)
   Genes: ECPA3_RS16825
   MetaNetX MNXR27723

55. 12-methyl-tridecanoyl-ACPmalonyl-[acyl-carrier-protein] C-acyltransferase (decarboxylating) (3OAS12M13), EC 2.3.1.41
   12-methyl-tridecanoyl-ACP + H+ + Malonyl-[acyl-carrier protein] => 14-methyl-3-oxo-pentadecanoyl-ACP + acyl carrier protein + CO2  (cytosol)
   Genes: (ECPA3_RS19120 or ECPA3_RS18350) and ECPA3_RS18370
   MetaNetX MNXR47573

56. 14-methyl-3-oxo-pentadecanoyl-ACPNADP+ oxidoreductase (3OAR14M15), EC 1.1.1.100
   14-methyl-3-oxo-pentadecanoyl-ACP + H+ + NADPH <=> 14-methyl-3-hydroxy-pentadecanoyl-ACP + NADP+  (cytosol)
   Genes: ECPA3_RS19140 or ECPA3_RS18360
   MetaNetX MNXR27704

57. 14-methyl-trans-pentadec-2-enoyl-ACPNAD+ oxidoreductase (A-specific) (EAR14M15x), EC 1.3.1.9
   14-methyl-trans-pentadec-2-enoyl-ACP + H+ + NADH => 14-methyl-pentadecanoyl-ACP + NAD+  (cytosol)
   Genes: ECPA3_RS16825
   MetaNetX MNXR27724

58. 4-methyl-trans-pent-2-enoyl-ACPNAD+ oxidoreductase (A-specific) (EAR4M5x), EC 1.3.1.9
   4-methyl-trans-pent-2-enoyl-ACP + H+ + NADH => 4-methyl-pentanoyl-ACP + NAD+  (cytosol)
   Genes: ECPA3_RS16825
   MetaNetX MNXR27719

59. 4-methyl-pentanoyl-ACPmalonyl-[acyl-carrier-protein] C-acyltransferase (decarboxylating) (3OAS4M5), EC 2.3.1.41
   4-methyl-pentanoyl-ACP + H+ + Malonyl-[acyl-carrier protein] => 6-methyl-3-oxo-heptanoyl-ACP + acyl carrier protein + CO2  (cytosol)
   Genes: ECPA3_RS18370 and (ECPA3_RS18350 or ECPA3_RS19120)
   MetaNetX MNXR47569

60. 6-methyl-3-oxo-heptanoyl-ACPNADP+ oxidoreductase (3OAR6M7), EC 1.1.1.100
   6-methyl-3-oxo-heptanoyl-ACP + H+ + NADPH <=> 6-methyl-3-hydroxy-heptanoyl-ACP + NADP+  (cytosol)
   Genes: ECPA3_RS19140 or ECPA3_RS18360
   MetaNetX MNXR27688

61. 6-methyl-trans-hept-2-enoyl-ACPNAD+ oxidoreductase (A-specific) (EAR6M7x), EC 1.3.1.9
   6-methyl-trans-hept-2-enoyl-ACP + H+ + NADH => 6-methyl-heptanoyl-ACP + NAD+  (cytosol)
   Genes: ECPA3_RS16825
   MetaNetX MNXR27720

62. 6-methyl-heptanoyl-ACPmalonyl-[acyl-carrier-protein] C-acyltransferase (decarboxylating) (3OAS6M7), EC 2.3.1.41
   6-methyl-heptanoyl-ACP + H+ + Malonyl-[acyl-carrier protein] => 8-methyl-3-oxo-nonanoyl-ACP + acyl carrier protein + CO2  (cytosol)
   Genes: ECPA3_RS18370 and (ECPA3_RS19120 or ECPA3_RS18350)
   MetaNetX MNXR47570

63. 8-methyl-3-oxo-nonanoyl-ACPNADP+ oxidoreductase (3OAR8M9), EC 1.1.1.100
   8-methyl-3-oxo-nonanoyl-ACP + H+ + NADPH <=> 8-methyl-3-hydroxy-nonanoyl-ACP + NADP+  (cytosol)
   Genes: ECPA3_RS19140 or ECPA3_RS18360
   MetaNetX MNXR27692

64. 8-methyl-trans-non-2-enoyl-ACPNAD+ oxidoreductase (A-specific) (EAR8M9x), EC 1.3.1.9
   8-methyl-trans-non-2-enoyl-ACP + H+ + NADH => 8-methyl-nonanoyl-ACP + NAD+  (cytosol)
   Genes: ECPA3_RS16825
   MetaNetX MNXR27721

65. 8-methyl-nonanoyl-ACPmalonyl-[acyl-carrier-protein] C-acyltransferase (decarboxylating) (3OAS8M9), EC 2.3.1.41
   8-methyl-nonanoyl-ACP + H+ + Malonyl-[acyl-carrier protein] => 10-methyl-3-oxo-undecanoyl-ACP + acyl carrier protein + CO2  (cytosol)
   Genes: (ECPA3_RS18350 or ECPA3_RS19120) and ECPA3_RS18370
   MetaNetX MNXR47571

66. 10-methyl-3-oxo-undecanoyl-ACPNADP+ oxidoreductase (3OAR10M11), EC 1.1.1.100
   10-methyl-3-oxo-undecanoyl-ACP + H+ + NADPH <=> 10-methyl-3-hydroxy-undecanoyl-ACP + NADP+  (cytosol)
   Genes: ECPA3_RS19140 or ECPA3_RS18360
   MetaNetX MNXR27696

67. 3-hydroxyacyl-CoA dehydratase (3-hydroxyisobutyryl-CoA) (ECOAH12), EC 4.2.1.17
   2-Methylprop-2-enoyl-CoA + H2O => (S)-3-Hydroxyisobutyryl-CoA  (cytosol)
   Genes: ECPA3_RS10495 or ECPA3_RS02870
   MetaNetX MNXR32870

68. 2-Methylprop-2-enoyl-CoA (2-Methylbut-2-enoyl-CoA) (ECOAH9), EC 4.2.1.17
   2-methylcrotonoyl-CoA(4-) + H2O <=> (2S,3S)-3-hydroxy-2-methylbutanoyl-CoA(4-)  (cytosol)
   Genes: ECPA3_RS10495 or ECPA3_RS02870
   MetaNetX MNXR1873

69. 3-hydroxyacyl-CoA dehydrogenase (2-Methylacetoacetyl-CoA) (HACD9), EC 1.1.1.35
   (2S,3S)-3-hydroxy-2-methylbutanoyl-CoA(4-) + NAD+ <=> 2-methylacetoacetyl-CoA(4-) + H+ + NADH  (cytosol)
   Genes: (ECPA3_RS02870 or ECPA3_RS10495) and unknown gene
   MetaNetX MNXR2909

70. Fatty-Acid- Coenzyme A Ligase (Tetradecanoate) (FACOAL140i), EC 6.2.1.3
   ATP + CoA + tetradecanoate (n-C14:0) => AMP + Diphosphate + Tetradecanoyl-CoA (n-C14:0CoA)  (cytosol)
   Genes: ECPA3_RS14315

71. C160 Fatty Acid Activation (FACOAL160i), EC 6.2.1.3
   ATP + CoA + Hexadecanoate (n-C16:0) => AMP + Palmitoyl-CoA (n-C16:0CoA) + Diphosphate  (cytosol)
   Genes: ECPA3_RS14315

72. Fatty-Acid- Coenzyme A Ligase (Hexadecenoate) (FACOAL161)
   ATP + CoA + Hexadecenoate (n-C16:1) <=> AMP + Hexadecenoyl-CoA (n-C16:1CoA) + Diphosphate  (cytosol)
   Genes: ECPA3_RS14315
   MetaNetX MNXR99156

73. C180 Fatty Acid Activation (FACOAL180i), EC 6.2.1.3
   ATP + CoA + octadecanoate (n-C18:0) => AMP + Diphosphate + Stearoyl-CoA (n-C18:0CoA)  (cytosol)
   Genes: ECPA3_RS14315

74. C181 Fatty Acid Activation (FACOAL181i), EC 6.2.1.3
   ATP + CoA + octadecenoate (n-C18:1) => AMP + Octadecenoyl-CoA (n-C18:1CoA) + Diphosphate  (cytosol)
   Genes: ECPA3_RS14315

75. fatty-acid--CoA ligase (ANTEISO15) (FACOALAI15), EC 6.2.1.3
   ATP + CoA + Fatty acid (Anteiso-C15:0) <=> fa4coa,Anteiso-C15:0 CoA Anteisopentadecanoyl-CoA + AMP + Diphosphate  (cytosol)
   Genes: ECPA3_RS14315
   MetaNetX MNXR27602

76. fatty-acid--CoA ligase (ANTEISO17) (FACOALAI17), EC 6.2.1.3
   ATP + CoA + Fatty acid (Anteiso-C17:0) <=> fa12coa,Anteiso-C17:0 CoA Anteisoheptadecanoyl-CoA + AMP + Diphosphate  (cytosol)
   Genes: ECPA3_RS14315
   MetaNetX MNXR27605

77. fatty-acid--CoA ligase (ISO14) (FACOALI14), EC 6.2.1.3
   ATP + CoA + Fatty acid (Iso-C14:0) <=> AMP + fa1coa,Iso-C14:0 CoA Isotetradecanoyl-CoA + Diphosphate  (cytosol)
   Genes: ECPA3_RS14315
   MetaNetX MNXR27601

78. fatty-acid--CoA ligase (ISO15) (FACOALI15), EC 6.2.1.3
   ATP + CoA + Fatty acid (Iso-C15:0) <=> AMP + fa3coa,Iso-C15:0 CoA Isopentadecanoyl-CoA + Diphosphate  (cytosol)
   Genes: ECPA3_RS14315
   MetaNetX MNXR27603

79. fatty-acid--CoA ligase (ISO16) (FACOALI16), EC 6.2.1.3
   ATP + CoA + Fatty acid (iso-C16:0) <=> AMP + fa6coa,Iso-C16:0 CoA Isohexadecanoyl-CoA + Diphosphate  (cytosol)
   Genes: ECPA3_RS14315
   MetaNetX MNXR27604

80. fatty-acid--CoA ligase (ISO17) (FACOALI17), EC 6.2.1.3
   ATP + CoA + Fatty acid (Iso-C17:0) <=> AMP + fa11coa, Iso-C17:0 CoA Isoheptadecanoyl-CoA + Diphosphate  (cytosol)
   Genes: ECPA3_RS14315
   MetaNetX MNXR27606

81. 3-hydroxyacyl-CoA dehydrogenase (acetoacetyl-CoA) (HACD1), EC 1.1.1.35
   Acetoacetyl-CoA + H+ + NADH <=> (S)-3-hydroxybutanoyl-CoA(4-) + NAD+  (cytosol)
   Genes: unknown gene and (ECPA3_RS10495 or ECPA3_RS02870)
   MetaNetX MNXR2899

82. 3-hydroxyacyl-CoA dehydratase (3-hydroxybutanoyl-CoA) (ECOAH1), EC 4.2.1.17
   (S)-3-hydroxybutanoyl-CoA(4-) <=> crotonoyl-CoA(4-) + H2O  (cytosol)
   Genes: ECPA3_RS02870 or ECPA3_RS10495
   MetaNetX MNXR1863

83. 3-hydroxyacyl-CoA dehydrogenase (3-oxohexanoyl-CoA) (HACD2), EC 1.1.1.35
   3-Oxohexanoyl-CoA + H+ + NADH <=> (S)-3-Hydroxyhexanoyl-CoA + NAD+  (cytosol)
   Genes: unknown gene and (ECPA3_RS10495 or ECPA3_RS02870)
   MetaNetX MNXR2901

84. 3-hydroxyacyl-CoA dehydrogenase (3-oxooctanoyl-CoA) (HACD3), EC 1.1.1.35
   3-Oxooctanoyl-CoA + H+ + NADH <=> (S)-3-Hydroxyoctanoyl-CoA + NAD+  (cytosol)
   Genes: (ECPA3_RS02870 or ECPA3_RS10495) and unknown gene
   MetaNetX MNXR2902

85. 3-hydroxyacyl-CoA dehydratase (3-hydroxyoctanoyl-CoA) (ECOAH3), EC 4.2.1.17
   (S)-3-Hydroxyoctanoyl-CoA <=> H2O + trans-Oct-2-enoyl-CoA  (cytosol)
   Genes: ECPA3_RS10495 or ECPA3_RS02870
   MetaNetX MNXR1867

86. 3-hydroxyacyl-CoA dehydrogenase (3-oxodecanoyl-CoA) (HACD4), EC 1.1.1.35
   3-Oxodecanoyl-CoA + H+ + NADH <=> (S)-3-Hydroxydecanoyl-CoA + NAD+  (cytosol)
   Genes: (ECPA3_RS02870 or ECPA3_RS10495) and unknown gene
   MetaNetX MNXR2903

87. 3-hydroxyacyl-CoA dehydratase (3-hydroxydecanoyl-CoA) (ECOAH4), EC 4.2.1.17
   (S)-3-Hydroxydecanoyl-CoA <=> trans-Dec-2-enoyl-CoA + H2O  (cytosol)
   Genes: ECPA3_RS10495 or ECPA3_RS02870
   MetaNetX MNXR1868

88. 3-hydroxyacyl-CoA dehydrogenase (3-oxododecanoyl-CoA) (HACD5), EC 1.1.1.35
   3-Oxododecanoyl-CoA + H+ + NADH <=> (S)-3-Hydroxydodecanoyl-CoA + NAD+  (cytosol)
   Genes: (ECPA3_RS10495 or ECPA3_RS02870) and unknown gene
   MetaNetX MNXR2904

89. 3-hydroxyacyl-CoA dehydratase (3-hydroxydodecanoyl-CoA) (ECOAH5), EC 4.2.1.17
   (S)-3-Hydroxydodecanoyl-CoA <=> trans-Dodec-2-enoyl-CoA + H2O  (cytosol)
   Genes: ECPA3_RS02870 or ECPA3_RS10495
   MetaNetX MNXR1869

90. 3-hydroxyacyl-CoA dehydrogenase (3-oxotetradecanoyl-CoA) (HACD6), EC 1.1.1.35
   3-Oxotetradecanoyl-CoA + H+ + NADH <=> (S)-3-Hydroxytetradecanoyl-CoA + NAD+  (cytosol)
   Genes: (ECPA3_RS10495 or ECPA3_RS02870) and unknown gene
   MetaNetX MNXR2905

91. 3-hydroxyacyl-CoA dehydratase (3-hydroxytetradecanoyl-CoA) (ECOAH6), EC 4.2.1.17
   (S)-3-Hydroxytetradecanoyl-CoA <=> H2O + trans-Tetradec-2-enoyl-CoA  (cytosol)
   Genes: ECPA3_RS02870 or ECPA3_RS10495
   MetaNetX MNXR1870

92. 3-hydroxyacyl-CoA dehydrogenase (3-oxohexadecanoyl-CoA) (HACD7), EC 1.1.1.35
   3-oxopalmitoyl-CoA(4-) + H+ + NADH <=> (S)-3-Hydroxyhexadecanoyl-CoA + NAD+  (cytosol)
   Genes: (ECPA3_RS10495 or ECPA3_RS02870) and unknown gene
   MetaNetX MNXR2906

93. 3-hydroxyacyl-CoA dehydratase (3-hydroxyhexadecanoyl-CoA) (ECOAH7), EC 4.2.1.17
   (S)-3-Hydroxyhexadecanoyl-CoA <=> H2O + trans-Hexadec-2-enoyl-CoA  (cytosol)
   Genes: ECPA3_RS10495 or ECPA3_RS02870
   MetaNetX MNXR1871

94. 3-hydroxyadipyl-CoA dehydrogenase (NADH) (HADPCOADH3), EC 1.1.1.35
   (3S)-3-Hydroxyadipyl-CoA + NAD+ => H+ + NADH + 3-Oxoadipyl-CoA  (cytosol)
   Genes: (ECPA3_RS02870 or ECPA3_RS10495) and unknown gene
   MetaNetX MNXR60328

95. beta-ketoacyl-ACP synthase (KAS14), EC 2.3.1.41
   Acetyl-ACP + H+ + Malonyl-[acyl-carrier protein] => acyl carrier protein + Acetoacetyl-ACP + CO2  (cytosol)
   Genes: ((ECPA3_RS19120 or ECPA3_RS18350) and ECPA3_RS18370) or ECPA3_RS10580
   MetaNetX MNXR83172

96. 3-oxoacyl-[acyl-carrier-protein] reductase (n-C4:0) (3OAR40), EC 1.1.1.100
   Acetoacetyl-ACP + H+ + NADPH <=> (3R)-3-Hydroxyacyl-[acyl-carrier protein] + NADP+  (cytosol)
   Genes: ECPA3_RS18360 or ECPA3_RS19140
   MetaNetX MNXR74285

97. 3-hydroxyacyl-[acyl-carrier-protein] dehydratase (n-C4:0) (3HAD40), EC 4.2.1.59
   (3R)-3-Hydroxyacyl-[acyl-carrier protein] => But-2-enoyl-[acyl-carrier protein] + H2O  (cytosol)
   MetaNetX MNXR71008

98. enoyl-[acyl-carrier-protein] reductase (NADH) (n-C4:0) (EAR40x), EC 1.3.1.9
   But-2-enoyl-[acyl-carrier protein] + H+ + NADH => Butyryl-ACP (n-C4:0ACP) + NAD+  (cytosol)
   Genes: ECPA3_RS16825

99. 3-oxoacyl-[acyl-carrier-protein] synthase (n-C6:0) (3OAS60), EC 2.3.1.41
   Butyryl-ACP (n-C4:0ACP) + H+ + Malonyl-[acyl-carrier protein] => 3-Oxohexanoyl-[acyl-carrier protein] + acyl carrier protein + CO2  (cytosol)
   Genes: ((ECPA3_RS18350 or ECPA3_RS19120) and ECPA3_RS18370) or ECPA3_RS10580
   MetaNetX MNXR81385

100. 3-oxoacyl-[acyl-carrier-protein] reductase (n-C6:0) (3OAR60), EC 1.1.1.100
   3-Oxohexanoyl-[acyl-carrier protein] + H+ + NADPH <=> (R)-3-Hydroxyhexanoyl-[acyl-carrier protein] + NADP+  (cytosol)
   Genes: ECPA3_RS19140 or ECPA3_RS18360
   MetaNetX MNXR68190

101. 3-hydroxyacyl-[acyl-carrier-protein] dehydratase (n-C6:0) (3HAD60), EC 4.2.1.59
   (R)-3-Hydroxyhexanoyl-[acyl-carrier protein] => H2O + trans-Hex-2-enoyl-[acyl-carrier protein]  (cytosol)
   MetaNetX MNXR68177

102. enoyl-[acyl-carrier-protein] reductase (NADH) (n-C6:0) (EAR60x), EC 1.3.1.9
   H+ + NADH + trans-Hex-2-enoyl-[acyl-carrier protein] => Hexanoyl-ACP (n-C6:0ACP) + NAD+  (cytosol)
   Genes: ECPA3_RS16825
   MetaNetX MNXR68780

103. 3-oxoacyl-[acyl-carrier-protein] synthase (n-C8:0) (3OAS80), EC 2.3.1.41
   H+ + Hexanoyl-ACP (n-C6:0ACP) + Malonyl-[acyl-carrier protein] => 3-Oxooctanoyl-[acyl-carrier protein] + acyl carrier protein + CO2  (cytosol)
   Genes: ((ECPA3_RS19120 or ECPA3_RS18350) and ECPA3_RS18370) or ECPA3_RS10580
   MetaNetX MNXR81386

104. 3-oxoacyl-[acyl-carrier-protein] reductase (n-C8:0) (3OAR80), EC 1.1.1.100
   3-Oxooctanoyl-[acyl-carrier protein] + H+ + NADPH <=> (R)-3-Hydroxyoctanoyl-[acyl-carrier protein] + NADP+  (cytosol)
   Genes: ECPA3_RS19140 or ECPA3_RS18360
   MetaNetX MNXR68191

105. 3-hydroxyacyl-[acyl-carrier-protein] dehydratase (n-C8:0) (3HAD80), EC 4.2.1.59
   (R)-3-Hydroxyoctanoyl-[acyl-carrier protein] => H2O + trans-Oct-2-enoyl-[acyl-carrier protein]  (cytosol)
   MetaNetX MNXR68178

106. enoyl-[acyl-carrier-protein] reductase (NADH) (n-C8:0) (EAR80x), EC 1.3.1.9
   H+ + NADH + trans-Oct-2-enoyl-[acyl-carrier protein] => NAD+ + Octanoyl-ACP (n-C8:0ACP)  (cytosol)
   Genes: ECPA3_RS16825
   MetaNetX MNXR68782

107. 3-oxoacyl-[acyl-carrier-protein] synthase (n-C10:0) (3OAS100), EC 2.3.1.41
   H+ + Malonyl-[acyl-carrier protein] + Octanoyl-ACP (n-C8:0ACP) => 3-Oxodecanoyl-[acyl-carrier protein] + acyl carrier protein + CO2  (cytosol)
   Genes: ((ECPA3_RS19120 or ECPA3_RS18350) and ECPA3_RS18370) or ECPA3_RS10580
   MetaNetX MNXR81380

108. 3-oxoacyl-[acyl-carrier-protein] reductase (n-C10:0) (3OAR100), EC 1.1.1.100
   3-Oxodecanoyl-[acyl-carrier protein] + H+ + NADPH <=> (R)-3-Hydroxydecanoyl-[acyl-carrier protein] + NADP+  (cytosol)
   Genes: ECPA3_RS19140 or ECPA3_RS18360
   MetaNetX MNXR68183

109. 3-hydroxyacyl-[acyl-carrier-protein] dehydratase (n-C10:0) (3HAD100), EC 4.2.1.59
   (R)-3-Hydroxydecanoyl-[acyl-carrier protein] => H2O + trans-Dec-2-enoyl-[acyl-carrier protein]  (cytosol)
   MetaNetX MNXR68167

110. enoyl-[acyl-carrier-protein] reductase (NADH) (n-C10:0) (EAR100x), EC 1.3.1.9
   H+ + NADH + trans-Dec-2-enoyl-[acyl-carrier protein] => Decanoyl-ACP (n-C10:0ACP) + NAD+  (cytosol)
   Genes: ECPA3_RS16825
   MetaNetX MNXR68768

111. 3-oxoacyl-[acyl-carrier-protein] synthase (n-C12:0) (3OAS120), EC 2.3.1.41
   Decanoyl-ACP (n-C10:0ACP) + H+ + Malonyl-[acyl-carrier protein] => 3-Oxododecanoyl-[acyl-carrier protein] + acyl carrier protein + CO2  (cytosol)
   Genes: (ECPA3_RS18370 and (ECPA3_RS19120 or ECPA3_RS18350)) or ECPA3_RS10580
   MetaNetX MNXR81381

112. 3-oxoacyl-[acyl-carrier-protein] reductase (n-C12:0) (3OAR120), EC 1.1.1.100
   3-Oxododecanoyl-[acyl-carrier protein] + H+ + NADPH <=> (R)-3-Hydroxydodecanoyl-[acyl-carrier protein] + NADP+  (cytosol)
   Genes: ECPA3_RS19140 or ECPA3_RS18360
   MetaNetX MNXR68184

113. 3-hydroxyacyl-[acyl-carrier-protein] dehydratase (n-C12:0) (3HAD120), EC 4.2.1.59
   (R)-3-Hydroxydodecanoyl-[acyl-carrier protein] => H2O + trans-Dodec-2-enoyl-[acyl-carrier protein]  (cytosol)
   MetaNetX MNXR68168

114. enoyl-[acyl-carrier-protein] reductase (NADH) (n-C12:0) (EAR120x), EC 1.3.1.9
   H+ + NADH + trans-Dodec-2-enoyl-[acyl-carrier protein] => Dodecanoyl-ACP (n-C12:0ACP) + NAD+  (cytosol)
   Genes: ECPA3_RS16825
   MetaNetX MNXR68770

115. 3-oxoacyl-[acyl-carrier-protein] synthase (n-C14:0) (3OAS140), EC 2.3.1.41
   Dodecanoyl-ACP (n-C12:0ACP) + H+ + Malonyl-[acyl-carrier protein] => 3-Oxotetradecanoyl-[acyl-carrier protein] + acyl carrier protein + CO2  (cytosol)
   Genes: (ECPA3_RS18370 and (ECPA3_RS19120 or ECPA3_RS18350)) or ECPA3_RS10580
   MetaNetX MNXR81382

116. 3-oxoacyl-[acyl-carrier-protein] reductase (n-C14:0) (3OAR140), EC 1.1.1.100
   3-Oxotetradecanoyl-[acyl-carrier protein] + H+ + NADPH <=> (R)-3-Hydroxytetradecanoyl-[acyl-carrier protein] + NADP+  (cytosol)
   Genes: ECPA3_RS19140 or ECPA3_RS18360
   MetaNetX MNXR68185

117. 3-hydroxyacyl-[acyl-carrier-protein] dehydratase (n-C14:0) (3HAD140), EC 4.2.1.59
   (R)-3-Hydroxytetradecanoyl-[acyl-carrier protein] => H2O + trans-Tetradec-2-enoyl-[acyl-carrier protein]  (cytosol)
   MetaNetX MNXR68170

118. enoyl-[acyl-carrier-protein] reductase (NADH) (n-C14:0) (EAR140x), EC 1.3.1.9
   H+ + NADH + trans-Tetradec-2-enoyl-[acyl-carrier protein] => Myristoyl-ACP (n-C14:0ACP) + NAD+  (cytosol)
   Genes: ECPA3_RS16825
   MetaNetX MNXR68773

119. 3-oxoacyl-[acyl-carrier-protein] synthase (n-C16:0) (3OAS160), EC 2.3.1.41
   H+ + Malonyl-[acyl-carrier protein] + Myristoyl-ACP (n-C14:0ACP) => 3-Oxohexadecanoyl-[acyl-carrier protein] + acyl carrier protein + CO2  (cytosol)
   Genes: ((ECPA3_RS19120 or ECPA3_RS18350) and ECPA3_RS18370) or ECPA3_RS10580
   MetaNetX MNXR81383

120. 3-oxoacyl-[acyl-carrier-protein] reductase (n-C16:0) (3OAR160), EC 1.1.1.100
   3-Oxohexadecanoyl-[acyl-carrier protein] + H+ + NADPH <=> R-3-hydroxypalmitoyl-[acyl-carrier protein] + NADP+  (cytosol)
   Genes: ECPA3_RS19140 or ECPA3_RS18360
   MetaNetX MNXR68186

121. 3-hydroxyacyl-[acyl-carrier-protein] dehydratase (n-C16:0) (3HAD160), EC 4.2.1.59
   R-3-hydroxypalmitoyl-[acyl-carrier protein] => H2O + trans-Hexadec-2-enoyl-[acyl-carrier protein]  (cytosol)
   MetaNetX MNXR68172

122. enoyl-[acyl-carrier-protein] reductase (NADH) (n-C16:0) (EAR160x), EC 1.3.1.9
   H+ + NADH + trans-Hexadec-2-enoyl-[acyl-carrier protein] => NAD+ + Palmitoyl-ACP (n-C16:0ACP)  (cytosol)
   Genes: ECPA3_RS16825
   MetaNetX MNXR74372

123. 3-oxoacyl-[acyl-carrier-protein] synthase (n-C18:0) (3OAS180), EC 2.3.1.41
   H+ + Malonyl-[acyl-carrier protein] + Palmitoyl-ACP (n-C16:0ACP) => 3-Oxooctadecanoyl-[acyl-carrier protein] + acyl carrier protein + CO2  (cytosol)
   Genes: (ECPA3_RS19120 or ECPA3_RS18350) and ECPA3_RS18370
   MetaNetX MNXR79893

124. 3-oxoacyl-[acyl-carrier-protein] reductase (n-C18:0) (3OAR180), EC 1.1.1.100
   3-Oxooctadecanoyl-[acyl-carrier protein] + H+ + NADPH <=> (R)-3-Hydroxyoctadecanoyl-[acyl-carrier protein] + NADP+  (cytosol)
   Genes: ECPA3_RS18360 or ECPA3_RS19140
   MetaNetX MNXR27735

125. 3-hydroxyacyl-[acyl-carrier-protein] dehydratase (n-C18:0) (3HAD180), EC 4.2.1.59
   (R)-3-Hydroxyoctadecanoyl-[acyl-carrier protein] => H2O + trans-octadec-2-enoyl-[acyl-carrier protein]  (cytosol)
   MetaNetX MNXR27736

126. enoyl-[acyl-carrier-protein] reductase (NADH) (n-C18:0) (EAR180x), EC 1.3.1.9
   H+ + NADH + trans-octadec-2-enoyl-[acyl-carrier protein] => NAD+ + Octadecanoyl-ACP (n-C18:0ACP)  (cytosol)
   Genes: ECPA3_RS16825
   MetaNetX MNXR27738